# Cardiolipin Biosynthesis CL(16:1(9Z)/20:3(11Z,14Z,17Z)/16:1(9Z)/18:1(9Z)) (SMP0210808)

Organism: Homo sapiens
Category: Metabolic

## Summary
Cardiolipin (CL) is an important component of the inner mitochondrial membrane where it constitutes about 20% of the total lipid composition. It is essential for the optimal function of numerous enzymes that are involved in mitochondrial energy metabolism (Wikipedia). Cardiolipin biosynthesis occurs mainly in the mitochondria, but there also exists an alternative synthesis route for CDP-diacylglycerol that takes place in the endoplasmic reticulum. This second route may supplement this pathway. All membrane-localized enzymes are coloured dark green in the image. First, dihydroxyacetone phosphate (or glycerone phosphate) from glycolysis is used by the cytosolic enzyme glycerol-3-phosphate dehydrogenase [NAD(+)] to synthesize sn-glycerol 3-phosphate. Second, the mitochondrial outer membrane enzyme glycerol-3-phosphate acyltransferase esterifies an acyl-group to the sn-1 position of sn-glycerol 3-phosphate to form 1-acyl-sn-glycerol 3-phosphate (lysophosphatidic acid or LPA). Third, the enzyme 1-acyl-sn-glycerol-3-phosphate acyltransferase converts LPA into phosphatidic acid (PA or 1,2-diacyl-sn-glycerol 3-phosphate) by esterifying an acyl-group to the sn-2 position of the glycerol backbone. PA is then transferred to the inner mitochondrial membrane to continue cardiolipin synthesis. Fourth, magnesium-dependent phosphatidate cytidylyltransferase catalyzes the conversion of PA into CDP-diacylglycerol. Fifth, CDP-diacylglycerol--glycerol-3-phosphate 3-phosphatidyltransferase synthesizes phosphatidylglycerophosphate (PGP). Sixth, phosphatidylglycerophosphatase and protein-tyrosine phosphatase dephosphorylates PGP to form phosphatidylglycerol (PG). Last, cardiolipin synthase catalyzes the synthesis of cardiolipin by transferring a phosphatidyl group from a second CDP-diacylglycerol to PG. It requires a divalent metal cation cofactor.

## Reactions among these elements
1. Dihydroxyacetone phosphate + NADH => Glycerol 3-phosphate + NAD; enzyme: Glycerol-3-phosphate dehydrogenase [NAD(+)], cytoplasmic (GPD1)

## Proteins
Glycerol-3-phosphate dehydrogenase [NAD(+)], cytoplasmic (GPD1, P21695); 1-Acyl-sn-glycerol-3-phosphate acyltransferase epsilon (AGPAT5, Q9NUQ2); Phosphatidate cytidylyltransferase 2 (CDS2, O95674); CDP-diacylglycerol--glycerol-3-phosphate 3-phosphatidyltransferase, mitochondrial (PGS1, Q32NB8); Phosphatidylglycerophosphatase and protein-tyrosine phosphatase 1 (PTPMT1, Q8WUK0); Cardiolipin synthase (CRLS1, Q9UJA2); Glycerol-3-phosphate acyltransferase

## Genes in the diagram
GPAM

## Metabolites
CDP-DG(16:1(9Z)/18:1(9Z)); Coenzyme A; Cytidine monophosphate; Cytidine triphosphate; Dihydroxyacetone phosphate; Eicosatrienoyl-CoA; Glycerol 3-phosphate; Hydrogen Ion; LysoPA(16:1(9Z)/0:0); NAD; NADH; PG(16:0/16:0); Phosphate; Pyrophosphate; Water

## References
PMID 16678169, PMID 21173190, PMID 22409430, PMID 18238778, PMID 16460752, PMID 24549054, PMID 7772607, PMID 14702039, PMID 17974005